180164.11 (emmamglass/ProbioticsAndWomensHealth): Folate biosynthesis
Organism: Blautia schinkii
16 reactions and 21 genes.
The model file names no subsystems; reactions are grouped by the subsystem or pathway that their identifiers have in BiGG, VMH, KEGG or MetaCyc, so a group may be only a fragment of its pathway.
The model names genes by KEGG entries, such as blab:EYS05_15360. These are probably homologs, not this organism's own genes.

reaction | equation | compartment | EC | gene rule | PMID
rxn00302_c: Gtp 8,9-Hydrolase | H2O + GTP -> Formamidopyrimidine nucleoside triphosphate + H+ | cytosol | 3.5.4.16 | blab:EYS05_15360 or fva:FV113G1_34140 | -
rxn03419_c: Formamidopyrimidine Nucleoside Triphosphate Amidohydrolase | H2O + Formamidopyrimidine nucleoside triphosphate <-> Formate + 2,5-Diaminopyrimidine nucleoside triphosphate + H+ | cytosol | 3.5.4.16 | blab:EYS05_15360 or fva:FV113G1_34140 | -
rxn03421_c: 2,5-Diaminopyrimidine Nucleoside Triphosphate Mutase | 2,5-Diaminopyrimidine nucleoside triphosphate <-> 2,5-Diamino-6-(5'-triphosphoryl-3',4'-trihydroxy-2'-oxopentyl)- amino-4-oxopyrimidine | cytosol | 3.5.4.16 | blab:EYS05_15360 or fva:FV113G1_34140 | -
rxn03174_c: 2-Amino-4-Hydroxy-6-(Erythro-1,2,3-Trihydroxypropyl) Dihydropteridine Triphosphate Hydrolase | 2,5-Diamino-6-(5'-triphosphoryl-3',4'-trihydroxy-2'-oxopentyl)- amino-4-oxopyrimidine -> 7,8-Dihydroneopterin 3'-triphosphate + H2O | cytosol | 3.5.4.16 | blab:EYS05_15360 or fva:FV113G1_34140 | -
rxn02986_c: 2-Amino-4-Hydroxy-6-(Erythro-1,2,3-Trihydroxypropyl) Dihydropteridine Triphosphate Lyase | 7,8-Dihydroneopterin 3'-triphosphate <-> Triphosphate + 6-Pyruvoyltetrahydropterin | cytosol | 4.2.3.12 | blab:EYS05_05200 or pbk:Back11_39430 | -
rxn16806_c: 7,8-Dihydroneopterin 3'-Triphosphate Acetaldehyde-Lyase (6-Carboxy-5,6,7,8-Tetrahydropterin And Triphosphate-Forming) | H2O + 7,8-Dihydroneopterin 3'-triphosphate <-> 2-amino-4-oxo-3,4,5,6,7,8-hexahydropteridine-6-carboxylate + H+ + Acetaldehyde + Triphosphate | cytosol | 4.1.2.50 | blab:EYS05_05200 or pbk:Back11_39430 | -
rxn03167_c: 2-Amino-4-Hydroxy-6-(Erythro-1,2,3-Trihydroxypropyl) Dihydropteridine Triphosphate Phosphohydrolase (Alkaline Optimum) | 3 H2O + 7,8-Dihydroneopterin 3'-triphosphate -> Dihydroneopterin + 3 Phosphate + 2 H+ | cytosol | 3.1.3.1 | pmo:Pmob_1448 | -
rxn30368_c: Dihydroneopterin Aldolase | Dihydroneopterin <-> Glycolaldehyde + 6-hydroxymethyl dihydropterin | cytosol | 4.1.2.25 | blab:EYS05_15345 | -
rxn30396_c: 2-amino-4-hydroxy-6-hydroxymethyldihydropteridine diphosphokinase | 6-hydroxymethyl dihydropterin + ATP <-> 2-Amino-4-hydroxy-6-hydroxymethyl-7-8-dihydropteridinediphosphate + AMP + 2 H+ | cytosol | 2.7.6.3 | blab:EYS05_15345 | -
rxn30380_c: (2-amino-4-hydroxy-7,8-dihydropteridin-6-yl)methyl-diphosphate:4-aminobenzoate 2-amino-4-hydroxydihydropteridine-6-methenyltransferase | ABEE + 2-Amino-4-hydroxy-6-hydroxymethyl-7-8-dihydropteridinediphosphate -> Dihydropteroate + PPi | cytosol | 2.5.1.15 | blab:EYS05_15350 | -
rxn30369_c: 2-Amino-4-hydroxy-6-hydroxymethyl-7,8-dihydropteridine:4- | ABEE + 6-hydroxymethyl dihydropterin <-> H2O + Dihydropteroate | cytosol | 2.5.1.15 | blab:EYS05_15350 | -
rxn19488_c: 7,8-dihydrofolate synthetase | ATP + L-Glutamate + Dihydropteroate -> ADP + Phosphate + H+ + Dihydrofolate | cytosol | 6.3.2.12, 6.3.2.17 | rum:CK1_32570 or blab:EYS05_00595 | -
rxn24829_c: Molybdenum Cofactor Biosynthesis Protein 1 | H2O + GTP -> 8-amino-2,12,12-trihydroxy-4,4a,5a,6,9,10,11,11a,12,12a-decahydro-[1,3,2]dioxaphosphinino[4',5':5,6]pyrano[3,2-g]pteridine 2-oxide + PPi + H+ | cytosol | 4.1.99.18 | cpy:Cphy_1480 or rob:CK5_01190 or pace:A6070_02180 or gah:GAH_00467 or mtuh:I917_06110 or blh:BaLi_c39300 or pdx:Psed_5660 | -
rxn20499_c: Aminodeoxychorismate Synthase | L-Glutamine + Chorismate <-> ADC + L-Glutamate | cytosol | 2.6.1.85 | blab:EYS05_00265 or blab:EYS05_00270 or roa:Pd630_LPD03332 | -
rxn19071_c: Aminodeoxychorismate Lyase | ADC -> ABEE + Pyruvate + H+ | cytosol | 4.1.3.38 | blab:EYS05_00260 | -
rxn16824_c: 7-carboxy-7-carbaguanine:ammonia ligase (ADP-forming) | 2-amino-4-oxo-4,7-dihydro-3H-pyrrolo[2,3-d]pyrimidine-5-carboxylate + ATP + NH3 -> 7-Cyano-7-deazaguanine + H2O + ADP + Phosphate + H+ | cytosol | 6.3.4.20 | blab:EYS05_05190 | -